A KEGG organism pathway
Organism: Nitrosopumilus maritimus (Prokaryotes > Archaea > Nitrososphaerota > Nitrosopumilus) (part 4 of 4)
Projected from a reference pathway through KEGG orthologs, so not all of it need apply to this organism.

Further reactions
  (Glc)3 (GlcNAc)2 (Man)9 (PP-Dol)1 + Protein asparagine <=> Dolichyl diphosphate + (Glc)3 (GlcNAc)2 (Man)9 (Asn)1. Protein asparagine + G00008 <=> Dolichyl diphosphate + G00009 (R05976, EC 2.4.99.18). Catalysed by dolichyl-diphosphooligosaccharide---protein glycosyltransferase: Nmar_0075.
  D-Ribose 5-phosphate + D-Glyceraldehyde 3-phosphate + L-Glutamine <=> Pyridoxal phosphate. D-Ribose 5-phosphate + D-Glyceraldehyde 3-phosphate + L-Glutamine <=> Pyridoxal phosphate + L-Glutamate + 3 H2O + Orthophosphate (R10089, EC 4.3.3.6). Catalysed by pyridoxal 5'-phosphate synthase pdxS subunit: Nmar_1479; pyridoxal 5'-phosphate synthase pdxT subunit: Nmar_1478.
  3-Oxostearoyl-[acp] <=> (3R)-3-Hydroxyoctadecanoyl-[acyl-carrier protein]. 3-Oxostearoyl-[acp] + NADPH + H+ <=> (3R)-3-Hydroxyoctadecanoyl-[acyl-carrier protein] + NADP+ (R07763, EC 1.1.1.100). Catalysed by 3-oxoacyl-[acyl-carrier protein] reductase: Nmar_0173.
  Retinol <=> Retinal. Retinol + NAD+ <=> Retinal + NADH + H+ (R02124, EC 1.1.1.1). Catalysed by alcohol dehydrogenase, propanol-preferring: Nmar_0523, Nmar_1193.
  CoA <=> Acyl-carrier protein. CoA + Apo-[acyl-carrier protein] <=> Adenosine 3',5'-bisphosphate + Acyl-carrier protein (R01625, EC 2.7.8.7). Catalysed by holo-[acyl-carrier protein] synthase: Nmar_0138.
  (R)-3-Hydroxybutanoyl-CoA <=> Poly-beta-hydroxybutyrate. n (R)-3-Hydroxybutanoyl-CoA <=> Poly-beta-hydroxybutyrate + n CoA (R04254, EC 2.3.1.304). Catalysed by poly[(R)-3-hydroxyalkanoate] polymerase subunit PhaC: Nmar_0991; poly[(R)-3-hydroxyalkanoate] polymerase subunit PhaE: Nmar_0990.
  Fumarate <=> L-Aspartate. L-Aspartate <=> Fumarate + Ammonia (R00490, EC 4.3.1.1). Catalysed by aspartate ammonia-lyase: Nmar_1260.
  L-Glutamate <=> L-Glutamine. L-Glutamine + H2O <=> L-Glutamate + Ammonia (R00256, EC 3.5.1.2, 6.3.5.5). Catalysed by carbamoyl-phosphate synthase large subunit: Nmar_1085; carbamoyl-phosphate synthase small subunit: Nmar_1086; phosphoribosylformylglycinamidine synthase subunit PurQ / glutaminase: Nmar_0779.
  L-Glutamate <=> D-Glutamate (R00260, EC 5.1.1.3). Catalysed by glutamate racemase: Nmar_0060.
  2-Oxoglutarate <=> L-Glutamate. L-Glutamate + NAD+ + H2O <=> 2-Oxoglutarate + Ammonia + NADH + H+ (R00243, EC 1.4.1.2). Catalysed by glutamate dehydrogenase: Nmar_1312.
  (4R)-4-Hydroxy-2-oxoglutarate <=> L-erythro-4-Hydroxyglutamate. L-erythro-4-Hydroxyglutamate + 2-Oxoglutarate <=> (4R)-4-Hydroxy-2-oxoglutarate + L-Glutamate (R05052, EC 2.6.1.1). Catalysed by aspartate aminotransferase: Nmar_0546, Nmar_0865.
  Glycine <=> L-2-Amino-3-oxobutanoic acid. Acetyl-CoA + Glycine <=> CoA + L-2-Amino-3-oxobutanoic acid (R00371, EC 2.3.1.29). Catalysed by glycine C-acetyltransferase: Nmar_0819.
  Acetate <=> Acetyl adenylate. ATP + Acetate <=> Diphosphate + Acetyl adenylate (R00316, EC 6.2.1.1). Catalysed by acetyl-CoA synthetase: Nmar_0701, Nmar_0866.
  Acetyl adenylate <=> Acetyl-CoA. Acetyl adenylate + CoA <=> AMP + Acetyl-CoA (R00236, EC 6.2.1.1). Catalysed by acetyl-CoA synthetase: Nmar_0701, Nmar_0866.
  2-Hydroxyethylphosphonate <=> Methylphosphonate. 2-Hydroxyethylphosphonate + Oxygen <=> Methylphosphonate + HCO3- (R10191, EC 1.13.11.73). Catalysed by methylphosphonate synthase: Nmar_0155.
  Acetyl phosphate <=> Acetate. Acetyl phosphate + H2O <=> Acetate + Orthophosphate (R00317, EC 3.6.1.7). Catalysed by acylphosphatase: Nmar_0103.
  L-Cysteate <=> 3-Sulfopyruvate. L-Cysteate + 2-Oxoglutarate <=> 3-Sulfopyruvate + L-Glutamate (R02433, EC 2.6.1.1). Catalysed by aspartate aminotransferase: Nmar_0546, Nmar_0865.
  D-Alanine <=> D-Alanyl-D-alanine. ATP + 2 D-Alanine <=> ADP + Orthophosphate + D-Alanyl-D-alanine (R01150, EC 6.3.2.4). Catalysed by D-alanine-D-alanine ligase: Nmar_1008.
  Pyruvate <=> Mercaptopyruvate. Mercaptopyruvate + Thioredoxin <=> Hydrogen sulfide + Pyruvate + Thioredoxin disulfide (R03105, EC 2.8.1.2). Catalysed by thiosulfate/3-mercaptopyruvate sulfurtransferase: Nmar_0441, Nmar_0680, Nmar_1697.
  3-Sulfinylpyruvate <=> 3-Sulfino-L-alanine. 3-Sulfino-L-alanine + 2-Oxoglutarate <=> 3-Sulfinylpyruvate + L-Glutamate (R02619, EC 2.6.1.1). Catalysed by aspartate aminotransferase: Nmar_0546, Nmar_0865.
  L-Cysteine + [Enzyme]-cysteine <=> [Enzyme]-S-sulfanylcysteine. [Enzyme]-cysteine + L-Cysteine <=> [Enzyme]-S-sulfanylcysteine + L-Alanine (R07460, EC 2.8.1.7). Catalysed by cysteine desulfurase: Nmar_0341.
  Mercaptopyruvate <=> L-Cysteine. L-Cysteine + 2-Oxoglutarate <=> Mercaptopyruvate + Glutamate (R00896, EC 2.6.1.1). Catalysed by aspartate aminotransferase: Nmar_0546, Nmar_0865.
  Phosphoenolpyruvate <=> Enolpyruvoyl-2-diphospho-5'-guanosine. Phosphoenolpyruvate + GTP <=> Enolpyruvoyl-2-diphospho-5'-guanosine + Diphosphate (R12646, EC 2.7.7.105). Catalysed by 2-phospho-L-lactate/phosphoenolpyruvate guanylyltransferase: Nmar_0625.
  Enolpyruvoyl-2-diphospho-5'-guanosine <=> Dehydro coenzyme F420-0. Enolpyruvoyl-2-diphospho-5'-guanosine + 7,8-Didemethyl-8-hydroxy-5-deazariboflavin <=> GMP + Dehydro coenzyme F420-0 (R12648, EC 2.7.8.28). Catalysed by LPPG:FO 2-phospho-L-lactate transferase: Nmar_0626.
  L-Threonine O-3-phosphate <=> D-1-Aminopropan-2-ol O-phosphate. L-Threonine O-3-phosphate <=> D-1-Aminopropan-2-ol O-phosphate + CO2 (R06530, EC 4.1.1.81). Catalysed by threonine-phosphate decarboxylase: Nmar_1585.
  Glyoxylate <=> Glycolate. Glycolate + NAD+ <=> Glyoxylate + NADH + H+ (R00717, EC 1.1.1.26). Catalysed by glyoxylate reductase: Nmar_0412.
  D-Glutamate <=> D-Glutamine. D-Glutamine + H2O <=> D-Glutamate + Ammonia (R01579, EC 3.5.1.2). Catalysed by phosphoribosylformylglycinamidine synthase subunit PurQ / glutaminase: Nmar_0779.
  4-Hydroxybutanoic acid <=> 4-Hydroxybutyryl-CoA. 4-Hydroxybutanoic acid + ATP + CoA <=> 4-Hydroxybutyryl-CoA + ADP + Orthophosphate (R10758, EC 6.2.1.56). Catalysed by 4-hydroxybutyrate---CoA ligase (ADP-forming): Nmar_0206.
  (S)-3-Hydroxyisobutyrate <=> (S)-Methylmalonate semialdehyde. (S)-3-Hydroxyisobutyrate + NAD+ <=> (S)-Methylmalonate semialdehyde + NADH + H+ (R05066, EC 1.1.1.31). Catalysed by 3-hydroxyisobutyrate dehydrogenase: Nmar_0635.
  Itaconate <=> Itaconyl-CoA. ATP + Itaconate + CoA <=> ADP + Orthophosphate + Itaconyl-CoA (R02404, EC 6.2.1.5). Catalysed by succinyl-CoA synthetase alpha subunit: Nmar_1124; succinyl-CoA synthetase beta subunit: Nmar_1123.
  6-Deoxy-5-ketofructose 1-phosphate <=> 2-Amino-3,7-dideoxy-D-threo-hept-6-ulosonic acid. L-Aspartate 4-semialdehyde + 6-Deoxy-5-ketofructose 1-phosphate <=> 2-Amino-3,7-dideoxy-D-threo-hept-6-ulosonic acid + Hydroxypyruvaldehyde phosphate (R08568, EC 2.2.1.10). Catalysed by fructose-bisphosphate aldolase / 2-amino-3,7-dideoxy-D-threo-hept-6-ulosonate synthase: Nmar_0553.
  2-Amino-3,7-dideoxy-D-threo-hept-6-ulosonic acid <=> 3-Dehydroquinate. 2-Amino-3,7-dideoxy-D-threo-hept-6-ulosonic acid + H2O + NAD+ <=> 3-Dehydroquinate + Ammonia + NADH + H+ (R08569, EC 1.4.1.24). Catalysed by 3-dehydroquinate synthase II: Nmar_0552.
  GTP <=> 3',5'-Cyclic GMP. GTP <=> 3',5'-Cyclic GMP + Diphosphate (R00434, EC 4.6.1.1). Catalysed by adenylate cyclase: Nmar_0850.
  dGTP <=> dGMP. dGTP + H2O <=> dGMP + Diphosphate (R01855, EC 3.6.1.-). Catalysed by XTP/dITP diphosphohydrolase: Nmar_1530.
  GTP <=> 2-Amino-5-formylamino-6-(5-phospho-D-ribosylamino)pyrimidin-4(3H)-one. GTP + 3 H2O <=> 2-Amino-5-formylamino-6-(5-phospho-D-ribosylamino)pyrimidin-4(3H)-one + 2 Orthophosphate (R07306, EC 3.5.4.29). Catalysed by GTP cyclohydrolase IIa: Nmar_1614.
  GTP <=> dGTP. GTP + Formate <=> dGTP + CO2 + H2O (R11633, EC 1.1.98.6). Catalysed by ribonucleoside-triphosphate reductase (formate): Nmar_1628.
  Tetrahydrofolate <=> 10-Formyltetrahydrofolate. 10-Formyltetrahydrofolate + H2O <=> Formate + Tetrahydrofolate (R00944, EC 3.5.1.10). Catalysed by formyltetrahydrofolate deformylase: Nmar_0223.
  Folinic acid <=> 5,10-Methenyltetrahydrofolate. ATP + Folinic acid + H+ <=> ADP + Orthophosphate + 5,10-Methenyltetrahydrofolate (R02301, EC 6.3.3.2). Catalysed by 5-formyltetrahydrofolate cyclo-ligase: Nmar_1118.
  Tetrahydrofolate <=> 10-Formyltetrahydrofolate. L-Methionyl-tRNA + 10-Formyltetrahydrofolate <=> Tetrahydrofolate + N-Formylmethionyl-tRNA (R03940, EC 2.1.2.9). Catalysed by methionyl-tRNA formyltransferase: Nmar_0134.
  Tetrahydrofolate <=> 5,10-Methenyltetrahydrofolate. 5'-Phosphoribosylglycinamide + 5,10-Methenyltetrahydrofolate + H2O <=> 5'-Phosphoribosyl-N-formylglycinamide + Tetrahydrofolate (R04326, EC 2.1.2.2). Catalysed by phosphoribosylglycinamide formyltransferase 1: Nmar_1114.
  Thiosulfate <=> Sulfite. Thiosulfate + Cyanide ion <=> Sulfite + Thiocyanate (R01931, EC 2.8.1.1). Catalysed by thiosulfate/3-mercaptopyruvate sulfurtransferase: Nmar_0441, Nmar_0680, Nmar_1697.
  AMP <=> Adenine. AMP + Diphosphate <=> Adenine + 5-Phospho-alpha-D-ribose 1-diphosphate (R00190, EC 2.4.2.7). Catalysed by adenine phosphoribosyltransferase: Nmar_1400.
  P1,P4-Bis(5'-adenosyl)tetraphosphate <=> ATP. P1,P4-Bis(5'-adenosyl)tetraphosphate + H2O <=> ATP + AMP (R00184, EC 3.6.1.17). Catalysed by bis(5'-nucleosidyl)-tetraphosphatase: Nmar_1417.
  ATP <=> 3',5'-Cyclic AMP. ATP <=> 3',5'-Cyclic AMP + Diphosphate (R00089, EC 4.6.1.1). Catalysed by adenylate cyclase: Nmar_0850.
  dADP <=> dAMP. ATP + dAMP <=> ADP + dADP (R01547, EC 2.7.4.3). Catalysed by adenylate kinase: Nmar_0403; adenylate kinase: Nmar_1535.
  ATP <=> dATP. ATP + Formate <=> dATP + CO2 + H2O (R11634, EC 1.1.98.6). Catalysed by ribonucleoside-triphosphate reductase (formate): Nmar_1628.
  Cob(I)yrinate a,c diamide <=> Adenosyl cobyrinate a,c diamide. Cob(I)yrinate a,c diamide + ATP <=> Adenosyl cobyrinate a,c diamide + Triphosphate (R05220, EC 2.5.1.17). Catalysed by cob(I)alamin adenosyltransferase: Nmar_0858; cob(I)alamin adenosyltransferase: Nmar_0078.
  1-(5'-Phosphoribosyl)-5-amino-4-imidazolecarboxamide <=> 5-Amino-4-imidazolecarboxyamide. 1-(5'-Phosphoribosyl)-5-amino-4-imidazolecarboxamide + Diphosphate <=> 5-Amino-4-imidazolecarboxyamide + 5-Phospho-alpha-D-ribose 1-diphosphate (R04378, EC 2.4.2.7). Catalysed by adenine phosphoribosyltransferase: Nmar_1400.
  Hypoxanthine <=> Adenine. Adenine + H2O <=> Hypoxanthine + Ammonia (R01244, EC 3.5.4.2). Catalysed by adenine deaminase: Nmar_1578.
  D-Fructose <=> D-Fructose 6-phosphate. ATP + D-Fructose <=> ADP + D-Fructose 6-phosphate (R00760, EC 2.7.1.4). Catalysed by fructokinase: Nmar_1576.
  D-Fructose 1-phosphate <=> Glycerone phosphate. D-Fructose 1-phosphate <=> Glycerone phosphate + D-Glyceraldehyde (R02568, EC 4.1.2.13). Catalysed by fructose 1,6-bisphosphate aldolase/phosphatase: Nmar_1035; fructose-bisphosphate aldolase / 2-amino-3,7-dideoxy-D-threo-hept-6-ulosonate synthase: Nmar_0553.
  Cytidine <=> Uridine. Cytidine + H2O <=> Uridine + Ammonia (R01878, EC 3.5.4.5). Catalysed by cytidine deaminase: Nmar_1471.
  CDP <=> CMP. ATP + CMP <=> ADP + CDP (R00512, EC 2.7.4.25). Catalysed by CMP/dCMP kinase: Nmar_0405.
  dUDP <=> dUMP. ATP + dUMP <=> ADP + dUDP (R02098, EC 2.7.4.9). Catalysed by dTMP kinase: Nmar_1707.
  dUMP <=> dCMP. dCMP + H2O <=> dUMP + Ammonia (R01663, EC 3.5.4.12). Catalysed by dCMP deaminase: Nmar_0947.
  dUTP <=> UTP. UTP + Formate <=> dUTP + CO2 + H2O (R11635, EC 1.1.98.6). Catalysed by ribonucleoside-triphosphate reductase (formate): Nmar_1628.
  CTP <=> dCTP. CTP + Formate <=> dCTP + CO2 + H2O (R11636, EC 1.1.98.6). Catalysed by ribonucleoside-triphosphate reductase (formate): Nmar_1628.
  L-3-Aminobutyryl-CoA <=> Crotonoyl-CoA. L-3-Aminobutyryl-CoA <=> Crotonoyl-CoA + Ammonia (R03030, EC 4.3.1.14). Catalysed by 3-aminobutyryl-CoA ammonia-lyase: Nmar_0564.
  L-Serine <=> 5,10-Methylenetetrahydromethanopterin. L-Serine + 5,6,7,8-Tetrahydromethanopterin <=> 5,10-Methylenetetrahydromethanopterin + Glycine + H2O (R09099, EC 2.1.2.1). Catalysed by glycine hydroxymethyltransferase: Nmar_1793.
  Heme <=> Heme O. Heme + H2O + trans,trans-Farnesyl diphosphate <=> Heme O + Diphosphate (R07411, EC 2.5.1.141). Catalysed by heme o synthase: Nmar_1225, Nmar_1588.
  alpha-D-Ribose 1-phosphate <=> D-Ribose 5-phosphate (R01057, EC 5.4.2.2). Catalysed by phosphomannomutase / phosphoglucomutase: Nmar_0224.
  Riboflavin <=> FMN. CTP + Riboflavin <=> CDP + FMN (R08574, EC 2.7.1.161). Catalysed by riboflavin kinase, archaea type: Nmar_1301.
  Thiamin diphosphate <=> Thiamin triphosphate. Thiamin diphosphate + ADP <=> Thiamin triphosphate + AMP (R11319, EC 2.7.4.3). Catalysed by adenylate kinase: Nmar_0403.
  Inositol 1-phosphate <=> myo-Inositol. Inositol 1-phosphate + H2O <=> myo-Inositol + Orthophosphate (R01185, EC 3.1.3.25). Catalysed by myo-inositol-1(or 4)-monophosphatase: Nmar_0268.
  2-Polyprenyl-6-methoxy-1,4-benzoquinone <=> 2-Polyprenyl-3-methyl-6-methoxy-1,4-benzoquinone. 2-Polyprenyl-6-methoxy-1,4-benzoquinone + S-Adenosyl-L-methionine <=> 2-Polyprenyl-3-methyl-6-methoxy-1,4-benzoquinone + S-Adenosyl-L-homocysteine (R08774). Catalysed by demethylmenaquinone methyltransferase / 2-methoxy-6-polyprenyl-1,4-benzoquinol methylase: Nmar_1315.
  NAD+ <=> NADP+. ATP + NAD+ <=> ADP + NADP+ (R00104, EC 2.7.1.23). Catalysed by NAD+ kinase: Nmar_0440, Nmar_0921.
  NAD+ <=> Nicotinamide. NAD+ + Histone N6-acetyl-L-lysine + H2O <=> Nicotinamide + Histone-L-lysine + O-Acetyl-ADP-ribose + H+ (R10633, EC 2.3.1.286). Catalysed by NAD-dependent protein deacetylase/lipoamidase: Nmar_1777.
  NAD+ <=> Nicotinamide. NAD+ + Protein N6-acetyl-L-lysine + H2O <=> Nicotinamide + Protein lysine + O-Acetyl-ADP-ribose + H+ (R10634, EC 2.3.1.286). Catalysed by NAD-dependent protein deacetylase/lipoamidase: Nmar_1777.
  dCDP <=> dCMP. ATP + dCMP <=> ADP + dCDP (R01665, EC 2.7.4.25). Catalysed by CMP/dCMP kinase: Nmar_0405.
  Links Coenzyme M + 5-Methyl-H4SPT and 2-(Methylthio)ethanesulfonate + Tetrahydrosarcinapterin. 5-Methyl-H4SPT + Coenzyme M + 2 Sodium cation(side 1) <=> Tetrahydrosarcinapterin + 2-(Methylthio)ethanesulfonate + 2 Sodium cation(side 2) (R12291, EC 7.2.1.4). Catalysed by tetrahydromethanopterin S-methyltransferase subunit A: Nmar_1747.
  Indole <=> L-Tryptophan. L-Serine + Indole <=> L-Tryptophan + H2O (R00674, EC 4.2.1.20). Catalysed by tryptophan synthase alpha chain: Nmar_0916; tryptophan synthase beta chain: Nmar_0915.
  O-Phospho-L-serine <=> L-Cysteine. O-Phospho-L-serine + Hydrogen sulfide <=> L-Cysteine + Orthophosphate (R07274, EC 2.5.1.47). Catalysed by cysteine synthase: Nmar_1517.
  7,8-Diaminononanoate <=> 8-Amino-7-(carboxyamino)nonanoate. 7,8-Diaminononanoate + CO2 <=> 8-Amino-7-(carboxyamino)nonanoate (R12933, EC 6.3.3.3). Catalysed by dethiobiotin synthetase: Nmar_0823.
  Biotin <=> Biotinyl-5'-AMP. ATP + Biotin <=> Diphosphate + Biotinyl-5'-AMP (R01074, EC 6.3.4.15). Catalysed by BirA family transcriptional regulator, biotin operon repressor / biotin---[acetyl-CoA-carboxylase] ligase: Nmar_0984.
  Biotinyl-5'-AMP <=> Holo-[carboxylase]. Biotinyl-5'-AMP + Apo-[carboxylase] <=> AMP + Holo-[carboxylase] (R05145, EC 6.3.4.15). Catalysed by BirA family transcriptional regulator, biotin operon repressor / biotin---[acetyl-CoA-carboxylase] ligase: Nmar_0984.
  4a-Hydroxytetrahydrobiopterin <=> Dihydrobiopterin. 4a-Hydroxytetrahydrobiopterin <=> Dihydrobiopterin + H2O (R04734, EC 4.2.1.96). Catalysed by 4a-hydroxytetrahydrobiopterin dehydratase: Nmar_1468.
  O-Acetyl-L-serine <=> S-Sulfo-L-cysteine. O-Acetyl-L-serine + Thiosulfate <=> S-Sulfo-L-cysteine + Acetate (R03132, EC 2.5.1.144). Catalysed by S-sulfo-L-cysteine synthase (O-acetyl-L-serine-dependent): Nmar_0670.
  Ectoine <=> 5-Hydroxyectoine. Ectoine + 2-Oxoglutarate + Oxygen <=> 5-Hydroxyectoine + Succinate + CO2 (R08050, EC 1.14.11.55). Catalysed by ectoine hydroxylase: Nmar_1343.
  Reduced FMN <=> Dimethylbenzimidazole. Reduced FMN + Oxygen <=> Dimethylbenzimidazole + D-Erythrose 4-phosphate + H2O (R09083, EC 1.13.11.79). Catalysed by 5,6-dimethylbenzimidazole synthase: Nmar_1736.
  Reduced FMN <=> Prenylated FMNH2. Dimethylallyl phosphate + Reduced FMN <=> Prenylated FMNH2 + Orthophosphate (R11225, EC 2.5.1.129). Catalysed by flavin prenyltransferase: Nmar_0771.
  Propanoate <=> Propanoyl-CoA. ATP + Propanoate + CoA <=> AMP + Diphosphate + Propanoyl-CoA (R00925, EC 6.2.1.1). Catalysed by acetyl-CoA synthetase: Nmar_0701, Nmar_0866.
  myo-Inositol 4-phosphate <=> myo-Inositol. myo-Inositol 4-phosphate + H2O <=> myo-Inositol + Orthophosphate (R01186, EC 3.1.3.25). Catalysed by myo-inositol-1(or 4)-monophosphatase: Nmar_0268.
  3,4-Dihydroxymandelaldehyde <=> 3,4-Dihydroxyphenylethyleneglycol. 3,4-Dihydroxyphenylethyleneglycol + NAD+ <=> 3,4-Dihydroxymandelaldehyde + NADH + H+ (R04880, EC 1.1.1.1). Catalysed by alcohol dehydrogenase, propanol-preferring: Nmar_0523, Nmar_1193.
  Creatinine <=> Creatine. Creatinine + H2O <=> Creatine (R01884, EC 3.5.2.10). Catalysed by creatinine amidohydrolase: Nmar_0222.
  3'-Phosphoadenylyl sulfate <=> Adenylyl sulfate. 3'-Phosphoadenylyl sulfate + H2O <=> Adenylyl sulfate + Orthophosphate (R00508, EC 3.1.3.7). Catalysed by 3'(2'), 5'-bisphosphate nucleotidase: Nmar_0024.
  D-Glucose 6-phosphate <=> D-Fructose 6-phosphate (R00771, EC 5.3.1.9). Catalysed by glucose/mannose-6-phosphate isomerase: Nmar_0167.
  D-Glucose 6-phosphate <=> 1D-myo-Inositol 3-phosphate (R07324, EC 5.5.1.4). Catalysed by myo-inositol-1-phosphate synthase: Nmar_0649.
  Glutathione <=> Cys-Gly. Glutathione + H2O <=> Cys-Gly + L-Glutamate (R00494, EC 3.4.19.13). Catalysed by gamma-glutamyltranspeptidase / glutathione hydrolase: Nmar_1004.
  Cys-Gly <=> Glycine + L-Cysteine. Cys-Gly + H2O <=> L-Cysteine + Glycine (R00899, EC 3.4.11.1). Catalysed by leucyl aminopeptidase: Nmar_0296.
  Glutathione <=> (5-L-Glutamyl)-L-amino acid. Glutathione + L-Amino acid <=> Cys-Gly + (5-L-Glutamyl)-L-amino acid (R01262, EC 2.3.2.2). Catalysed by gamma-glutamyltranspeptidase / glutathione hydrolase: Nmar_1004.
  R-S-Glutathione <=> R-S-Cysteinylglycine. R-S-Glutathione + H2O <=> R-S-Cysteinylglycine + L-Glutamate (R03916, EC 2.3.2.2). Catalysed by gamma-glutamyltranspeptidase / glutathione hydrolase: Nmar_1004.
  R-S-Cysteinylglycine <=> S-Substituted L-cysteine. R-S-Cysteinylglycine + H2O <=> S-Substituted L-cysteine + Glycine (R04951, EC 3.4.11.1). Catalysed by leucyl aminopeptidase: Nmar_0296.
  L-Asparagine <=> L-Aspartate. ATP + L-Aspartate + L-Glutamine + H2O <=> AMP + Diphosphate + L-Asparagine + L-Glutamate (R00578, EC 6.3.5.4). Catalysed by asparagine synthase (glutamine-hydrolysing): Nmar_0935, Nmar_1466.
  ITP <=> IMP. ITP + H2O <=> IMP + Diphosphate (R00720, EC 3.6.1.66). Catalysed by XTP/dITP diphosphohydrolase: Nmar_1530.
  ITP <=> IDP. ATP + IDP <=> ADP + ITP (R00722, EC 2.7.4.6). Catalysed by nucleoside-diphosphate kinase: Nmar_0228.
  Ethanol <=> Acetaldehyde. Ethanol + NAD+ <=> Acetaldehyde + NADH + H+ (R00754, EC 1.1.1.1). Catalysed by alcohol dehydrogenase, propanol-preferring: Nmar_0523, Nmar_1193.
  D-Sorbitol <=> D-Fructose. D-Sorbitol + NAD+ <=> D-Fructose + NADH + H+ (R00875, EC 1.1.1.14). Catalysed by L-iditol 2-dehydrogenase: Nmar_1079.
  P1,P4-Bis(5'-uridyl) tetraphosphate <=> UTP. P1,P4-Bis(5'-uridyl) tetraphosphate + H2O <=> UTP + UMP (R00969, EC 3.6.1.17). Catalysed by bis(5'-nucleosidyl)-tetraphosphatase: Nmar_1417.
  Dolichyl phosphate D-mannose <=> GDP-mannose + Dolichyl phosphate. GDP-mannose + Dolichyl phosphate <=> GDP + Dolichyl phosphate D-mannose (R01009, EC 2.4.1.83). Catalysed by dolichol-phosphate mannosyltransferase: Nmar_0062.
  ADP-ribose <=> D-Ribose 5-phosphate. ADP-ribose + H2O <=> AMP + D-Ribose 5-phosphate (R01054, EC 3.6.1.13, 3.6.1.-). Catalysed by ADP-ribose diphosphatase: Nmar_1716.
  P1,P4-Bis(5'-guanosyl) tetraphosphate <=> GTP. P1,P4-Bis(5'-guanosyl) tetraphosphate + H2O <=> GTP + GMP (R01232, EC 3.6.1.17). Catalysed by bis(5'-nucleosidyl)-tetraphosphatase: Nmar_1417.
  Cob(I)alamin <=> Cobamide coenzyme. ATP + Cob(I)alamin <=> Triphosphate + Cobamide coenzyme (R01492, EC 2.5.1.17). Catalysed by cob(I)alamin adenosyltransferase: Nmar_0858; cob(I)alamin adenosyltransferase: Nmar_0078.
  (R)-S-Lactoylglutathione <=> (R)-Lactate. (R)-S-Lactoylglutathione + H2O <=> Glutathione + (R)-Lactate (R01736, EC 3.1.2.6). Catalysed by hydroxyacylglutathione hydrolase: Nmar_0321.
  Nicotinamide D-ribonucleotide <=> NAD+. ATP + Nicotinamide D-ribonucleotide <=> Diphosphate + NAD+ (R00137, EC 2.7.7.1). Catalysed by nicotinamide-nucleotide adenylyltransferase: Nmar_0960, Nmar_1732.
  Deoxycytidine <=> Deoxyuridine. Deoxycytidine + H2O <=> Deoxyuridine + Ammonia (R02485, EC 3.5.4.5). Catalysed by cytidine deaminase: Nmar_1471.
  (R)-S-Lactoylglutathione <=> Methylglyoxal. (R)-S-Lactoylglutathione <=> Glutathione + Methylglyoxal (R02530, EC 4.4.1.5). Catalysed by lactoylglutathione lyase: Nmar_0853.
  beta-D-Fructose 6-phosphate <=> alpha-D-Glucose 6-phosphate. alpha-D-Glucose 6-phosphate <=> beta-D-Fructose 6-phosphate (R02740, EC 5.3.1.9). Catalysed by glucose/mannose-6-phosphate isomerase: Nmar_0167.
  3-Oxoacyl-[acyl-carrier protein] <=> (3R)-3-Hydroxyacyl-[acyl-carrier protein]. (3R)-3-Hydroxyacyl-[acyl-carrier protein] + NADP+ <=> 3-Oxoacyl-[acyl-carrier protein] + NADPH + H+ (R02767, EC 1.1.1.100). Catalysed by 3-oxoacyl-[acyl-carrier protein] reductase: Nmar_0173.
  P1,P4-Bis(5'-xanthosyl) tetraphosphate <=> XTP. P1,P4-Bis(5'-xanthosyl) tetraphosphate + H2O <=> XTP + Xanthosine 5'-phosphate (R02805, EC 3.6.1.17). Catalysed by bis(5'-nucleosidyl)-tetraphosphatase: Nmar_1417.
  XTP <=> Xanthosine 5'-phosphate. XTP + H2O <=> Xanthosine 5'-phosphate + Diphosphate (R02720, EC 3.6.1.66). Catalysed by XTP/dITP diphosphohydrolase: Nmar_1530.
  Vinylacetyl-CoA <=> Crotonoyl-CoA (R03031, EC 5.3.3.3). Catalysed by 4-hydroxybutyryl-CoA dehydratase / vinylacetyl-CoA-Delta-isomerase: Nmar_0207.
  Carbamate <=> Carbamoyl phosphate. ATP + Carbamate <=> ADP + Carbamoyl phosphate (R01395, EC 6.3.5.5). Catalysed by carbamoyl-phosphate synthase large subunit: Nmar_1085; carbamoyl-phosphate synthase small subunit: Nmar_1086.
  L-Selenocysteine <=> L-Alanine + Hydrogen selenide. L-Selenocysteine + Reduced acceptor <=> Hydrogen selenide + L-Alanine + Acceptor (R03599, EC 4.4.1.16). Catalysed by cysteine desulfurase / selenocysteine lyase: Nmar_0497, Nmar_1763.
  Glutaminyl-tRNA <=> L-Glutamyl-tRNA(Gln). Glutaminyl-tRNA + L-Glutamate + Orthophosphate + ADP <=> L-Glutamyl-tRNA(Gln) + L-Glutamine + ATP + H2O (R03905, EC 6.3.5.7). Catalysed by aspartyl-tRNA(Asn)/glutamyl-tRNA(Gln) amidotransferase subunit A: Nmar_0869; aspartyl-tRNA(Asn)/glutamyl-tRNA(Gln) amidotransferase subunit B: Nmar_0868; aspartyl-tRNA(Asn)/glutamyl-tRNA(Gln) amidotransferase subunit C: Nmar_0870; glutamyl-tRNA(Gln) amidotransferase subunit E: Nmar_0099; glutamyl-tRNA(Gln) amidotransferase subunit D: Nmar_0100.
  Phenylpropanoate <=> cis-3-(Carboxy-ethyl)-3,5-cyclo-hexadiene-1,2-diol. Phenylpropanoate + Oxygen + NADH + H+ <=> cis-3-(Carboxy-ethyl)-3,5-cyclo-hexadiene-1,2-diol + NAD+ (R06782, EC 1.14.12.19). Catalysed by 3-phenylpropionate/trans-cinnamate dioxygenase ferredoxin component: Nmar_0308.
  Selenohomocysteine <=> L-Selenomethionine. Selenohomocysteine + 5-Methyltetrahydropteroyltri-L-glutamate <=> L-Selenomethionine + Tetrahydropteroyltri-L-glutamate (R09365, EC 2.1.1.13). Catalysed by 5-methyltetrahydrofolate--homocysteine methyltransferase: Nmar_1267, Nmar_1268.
  L-Selenomethionine <=> Selenomethionyl-tRNA(Met). ATP + L-Selenomethionine + tRNA(Met) <=> AMP + Diphosphate + Selenomethionyl-tRNA(Met) (R04773, EC 6.1.1.10). Catalysed by methionyl-tRNA synthetase: Nmar_0963.
  trans-3-Chloroallyl aldehyde <=> trans-3-Chloro-2-propene-1-ol. trans-3-Chloro-2-propene-1-ol + NAD+ <=> trans-3-Chloroallyl aldehyde + NADH + H+ (R05233, EC 1.1.1.1). Catalysed by alcohol dehydrogenase, propanol-preferring: Nmar_0523, Nmar_1193.
  cis-3-Chloroallyl aldehyde <=> cis-3-Chloro-2-propene-1-ol. cis-3-Chloro-2-propene-1-ol + NAD+ <=> cis-3-Chloroallyl aldehyde + NADH + H+ (R05234, EC 1.1.1.1). Catalysed by alcohol dehydrogenase, propanol-preferring: Nmar_0523, Nmar_1193.
  Cobalt-precorrin 3 <=> Cobalt-precorrin 4. Cobalt-precorrin 3 + S-Adenosyl-L-methionine <=> Cobalt-precorrin 4 + S-Adenosyl-L-homocysteine (R05809, EC 2.1.1.131). Catalysed by precorrin-3B C17-methyltransferase / cobalt-factor III methyltransferase: Nmar_1752.
  (S)-2-Aminobutanoate <=> 2-Oxobutanoate. (S)-2-Aminobutanoate + 2-Oxoglutarate <=> 2-Oxobutanoate + L-Glutamate (R10991, EC 2.6.1.42). Catalysed by branched-chain amino acid aminotransferase: Nmar_0192, Nmar_0248.

Other genes on the map
  Nmar_1543: Cytochrome b/b6 domain [K00412]
  Nmar_1601: hypothetical protein [K02107]
  Nmar_1691: H+transporting two-sector ATPase alpha/beta subunit central region [K02117; EC 7.1.2.2, 7.2.2.1]
  Nmar_1690: Sodium-transporting two-sector ATPase [K02118]
  Nmar_1700: H(+)-transporting two-sector ATPase [K02119]
  Nmar_1689: V-type ATPase, [K02120]
  subunit: V/A-type H+/Na+-transporting ATPase subunit D [K02120]
  Nmar_1692: H+transporting two-sector ATPase E subunit [K02121]
  Nmar_1080: Vacuolar H+transporting two-sector ATPase F subunit [K02122]
  Nmar_1693: V-type ATPase 116 kDa subunit [K02123]
  Nmar_1688: H+transporting two-sector ATPase [K02124]
  Nmar_0184: cytochrome c oxidase subunit I [K02274; EC 7.1.1.9]
  Nmar_0183: cytochrome c oxidase subunit II [K02275; EC 7.1.1.9]
  Nmar_0008: FAD-dependent pyridine nucleotide-disulphide oxidoreductase [K03885; EC 1.6.5.9]
  Nmar_1309: CoA-binding domain protein [K18594; EC 6.2.1.-]
  Nmar_0863: LOR/SDH bifunctional protein conserved domain protein [K28013; EC 4.3.1.12]

The pathway described above: Metabolic pathways - Nitrosopumilus maritimus
KEGG pathway nmr01100

Modules complete in this genome
  Valine/isoleucine biosynthesis, pyruvate => valine / 2-oxobutanoate => isoleucine (M00019)
  C10-C20 isoprenoid biosynthesis, bacteria (M00364)
  C10-C20 isoprenoid biosynthesis, archaea (M00365)
  Lysine biosynthesis, mediated by LysW, 2-aminoadipate => lysine (M00031)
  Adenine ribonucleotide biosynthesis, IMP => ADP,ATP (M00049)
  Pyrimidine ribonucleotide biosynthesis, UMP => UDP/UTP,CDP/CTP (M00052)
  Ectoine biosynthesis, aspartate => ectoine (M00033)
  beta-Oxidation, acyl-CoA synthesis (M00086)
  Succinate dehydrogenase, prokaryotes (M00149)
  Citrate cycle, first carbon oxidation, oxaloacetate => 2-oxoglutarate (M00010)
  Gluconeogenesis, oxaloacetate => fructose-6P (M00003)
  PRPP biosynthesis, ribose-5P => PRPP (M00005)
  Threonine biosynthesis, aspartate => homoserine => threonine (M00018)
  F420 biosynthesis, archaea (M00378)
  Assimilatory sulfate reduction, sulfate => H2S (M00176)
  Isoleucine biosynthesis, threonine => 2-oxobutanoate => isoleucine (M00570)
  V/A-type ATPase, prokaryotes (M00159)
  Leucine biosynthesis, 2-oxoisovalerate => 2-oxoisocaproate (M00432)
  C5 isoprenoid biosynthesis, mevalonate pathway, archaea (M00849)
  Arginine biosynthesis, ornithine => arginine (M00844)
  Pyridoxal phosphate biosynthesis, R5P + glyceraldehyde-3P + glutamine => pyridoxal-P (M00916)
  Thiamine biosynthesis, archaea, AIR (+ NAD+) => TMP/TPP (M00896)
  GDP-Man biosynthesis, Fru-6P => GDP-Man (M01000)

Related pathways
  Glycolysis / Gluconeogenesis; Citrate cycle (TCA cycle); Pentose phosphate pathway; Fructose and mannose metabolism; Galactose metabolism; Fatty acid biosynthesis; Fatty acid degradation; Ubiquinone and other terpenoid-quinone biosynthesis; Oxidative phosphorylation; Arginine biosynthesis; Purine metabolism; Pyrimidine metabolism; Alanine, aspartate and glutamate metabolism; Glycine, serine and threonine metabolism; Monobactam biosynthesis; Cysteine and methionine metabolism; Valine, leucine and isoleucine degradation; Valine, leucine and isoleucine biosynthesis; Lysine biosynthesis; Lysine degradation; Arginine and proline metabolism; Histidine metabolism; Tyrosine metabolism; Phenylalanine metabolism; Benzoate degradation; Phenylalanine, tyrosine and tryptophan biosynthesis; Novobiocin biosynthesis; beta-Alanine metabolism; Taurine and hypotaurine metabolism; Phosphonate and phosphinate metabolism; Selenocompound metabolism; Cyanoamino acid metabolism; D-Amino acid metabolism; Glutathione metabolism; Starch and sucrose metabolism; Amino sugar and nucleotide sugar metabolism; Streptomycin biosynthesis; Polyketide sugar unit biosynthesis; Acarbose and validamycin biosynthesis; Inositol phosphate metabolism; Glycerophospholipid metabolism; Pyruvate metabolism; Dioxin degradation; Xylene degradation; Chloroalkane and chloroalkene degradation; Naphthalene degradation; Aminobenzoate degradation; Glyoxylate and dicarboxylate metabolism; Propanoate metabolism; Butanoate metabolism; C5-Branched dibasic acid metabolism; One carbon pool by folate; Methane metabolism; Carbon fixation by Calvin cycle; Other carbon fixation pathways; Thiamine metabolism; Riboflavin metabolism; Vitamin B6 metabolism; Nicotinate and nicotinamide metabolism; Pantothenate and CoA biosynthesis; Biotin metabolism; Folate biosynthesis; Porphyrin metabolism; Terpenoid backbone biosynthesis; Nitrogen metabolism; Sulfur metabolism
